38284.26 (emmamglass/ProbioticsAndWomensHealth): Propanoate metabolism
Organism: Corynebacterium accolens
7 reactions and 8 genes.
The model file names no subsystems; reactions are grouped by the subsystem or pathway that their identifiers have in BiGG, VMH, KEGG or MetaCyc, so a group may be only a fragment of its pathway.
Identifiers like ccj:UL81_02450 are KEGG genes, often of other species, which seem to stand in for this genome's matching genes.

- Methylisocitrate <-> Pyruvate + Succinate in the cytosol. (2S,3R)-3-Hydroxybutane-1,2,3-tricarboxylate pyruvate-lyase (EC 4.1.3.30), encoded by ccj:UL81_02450.
- Propionate + ATP <-> Propionyl phosphate + ADP in the cytosol. ATP:propanoate phosphotransferase (EC 2.7.2.1, 2.7.2.15), encoded by cmin:NCTC10288_00279.
- Phosphate + Propionyl-CoA <-> CoA + Propionyl phosphate in the cytosol. PTAALT-RXN (EC 2.3.1.-, 2.3.1.222, 2.3.1.8), encoded by cstr:CBE89_02510.
- 2-Hydroxybutyrate + NAD <-> NADH + H+ + 2-Oxobutyrate in the cytosol. 2-Hydroxybutyrate:NAD+ oxidoreductase (EC 1.1.1.27), encoded by ccj:UL81_10905.
- CoA + 2-Oxobutyrate <-> Formate + Propionyl-CoA in the cytosol. 2-Oxobutanoate formate lyase (EC 2.3.1.-, 2.3.1.54), encoded by ccj:UL81_09175 or cstr:CBE89_03450.
- H2O + Oxaloacetate + Propionyl-CoA -> 2-Methylcitrate + CoA + H+ in the cytosol. Propanoyl-Coa:Oxaloacetate C-Propanoyltransferase (EC 2.3.3.5, 4.1.3.31), encoded by cee:CENDO_02560.
- 2-Methylcitrate <-> cis-2-Methylaconitate + H2O in the cytosol. 2-Hydroxybutane-1,2,3-tricarboxylate hydro-lyase (EC 4.2.1.79), encoded by cmin:NCTC10288_02002.

Genes: ccj:UL81_02450, ccj:UL81_09175, cstr:CBE89_03450, cmin:NCTC10288_00279, ccj:UL81_10905, cee:CENDO_02560, cmin:NCTC10288_02002, cstr:CBE89_02510